Path2Models BMID000000140355: beta-Alanine metabolism
Organism: Escherichia coli (strain SMS-3-5 / SECEC)
11 reactions and 18 genes.
The model assigns no subsystems; reactions are grouped by the KEGG pathway of their KEGG reaction, so a group may be only a fragment of its pathway. Arrows are two-way because the pipeline did not curate directions.

reaction | equation | compartment | EC | gene rule | PMID
MNXR4895_i: S-adenosylmethioninamine:spermidine 3-aminopropyltransferase | H(+) + 5'-S-methyl-5'-thioadenosine + spermine(4+) <=> spermidine(3+) + S-adenosylmethioninaminium | intracellular | 2.5.1.16, 2.5.1.22 | EcSMS35_0131 | -
MNXR4458_i: 3-Hydroxypropionyl-CoA hydro-lyase | H2O + acryloyl-CoA(4-) <=> 3-hydroxypropanoyl-CoA(4-) | intracellular | 4.2.1.116, 4.2.1.17 | EcSMS35_2500 or EcSMS35_4227 | -
MNXR32735_i: beta-alanine:2-oxoglutarate aminotransferase | 3-oxopropanoate + L-glutamate <=> beta-alanine zwitterion + 2-oxoglutarate | intracellular | 2.6.1.19, 2.6.1.55 | EcSMS35_1820 or EcSMS35_2782 or MetaCyc_GHHB_1818_MONOMER or MetaCyc_GHHB_2779_MONOMER | -
MNXR4088_i: (R)-Pantoate:beta-alanine ligase (AMP-forming) | H(+) + diphosphate(3-) + AMP + (R)-pantothenate <=> beta-alanine zwitterion + ATP + (R)-pantoate | intracellular | 6.3.2.1 | EcSMS35_0144 or MetaCyc_GHHB_144_MONOMER | -
MNXR855_i: L-aspartate 1-carboxy-lyase (beta-alanine-forming) | H(+) + L-aspartate(1-) <=> CO(2) + beta-alanine zwitterion | intracellular | 4.1.1.11, 4.1.1.15 | EcSMS35_1680 or EcSMS35_3820 or EcSMS35_0141 or MetaCyc_GHHB_141_MONOMER | -
MNXR738_i: L-Alanine:3-oxopropanoate aminotransferase | 3-oxopropanoate + L-alanine zwitterion <=> beta-alanine zwitterion + pyruvate | intracellular | 2.6.1.18 | EcSMS35_1820 or EcSMS35_2782 | -
MNXR5290_i: N-Carbamoyl-beta-alanine amidohydrolase | 2 H(+) + H2O + N-carbamoyl-beta-alaninate <=> CO(2) + beta-alanine zwitterion + NH4(+) | intracellular | 3.5.1.6 | - | -
MNXR1810_i: 5,6-Dihydrouracil:NADP+ oxidoreductase | H(+) + uracil + NADPH <=> NADP(+) + 5,6-dihydrouracil | intracellular | 1.3.1.1, 1.3.1.2 | - | -
MNXR1580_i: 5,6-Dihydrouracil amidohydrolase | H2O + 5,6-dihydrouracil <=> H(+) + N-carbamoyl-beta-alaninate | intracellular | 3.5.2.2 | EcSMS35_3006 or MetaCyc_GHHB_3002_MONOMER | -
MNXR5810_i: 5,6-Dihydrouracil:NAD+ oxidoreductase | H(+) + NADH(2-) + uracil <=> 5,6-dihydrouracil + NAD(+) | intracellular | 1.3.1.1 | MetaCyc_GHHB_2292_MONOMER | -
MNXR337_i: 4-aminobutanal:NAD+ 1-oxidoreductase | H2O + 4-ammoniobutanal + NAD(+) <=> 2 H(+) + NADH(2-) + 4-aminobutanoate | intracellular | 1.2.1.-, 1.2.1.19, 1.2.1.3 | EcSMS35_1729 or MetaCyc_GHHB_1728_MONOMER | -

Genes: EcSMS35_3006, MetaCyc_GHHB_3002_MONOMER, EcSMS35_1729, MetaCyc_GHHB_1728_MONOMER, EcSMS35_0131, EcSMS35_2500, EcSMS35_4227, EcSMS35_1820, EcSMS35_2782, MetaCyc_GHHB_1818_MONOMER, MetaCyc_GHHB_2779_MONOMER, EcSMS35_0144, MetaCyc_GHHB_144_MONOMER, EcSMS35_1680, EcSMS35_3820, EcSMS35_0141, MetaCyc_GHHB_141_MONOMER, MetaCyc_GHHB_2292_MONOMER